One subsystem of EMBL GEMs Kingella oralis ATCC 51147, a genome-scale metabolic model of Kingella oralis ATCC 51147: 4 reactions and 3 genes.
The model file names no subsystems; reactions are grouped by the subsystem or pathway that their identifiers have in BiGG, VMH, KEGG or MetaCyc, so a group may be only a fragment of its pathway.

1. R R  butanediol dehydrogenase, EC 1.1.1.4
   Nicotinamide adenine dinucleotide + R R 2 3 Butanediol <-> H+ + Nicotinamide adenine dinucleotide - reduced + R Acetoin  (cytosol)
   Genes: H3L93_RS00510 [WP_003798202_1]

2. Acetoin dehydrogenase, EC 1.1.1.303
   Nicotinamide adenine dinucleotide + R Acetoin -> H+ + Nicotinamide adenine dinucleotide - reduced + Diacetyl  (cytosol)
   Genes: H3L93_RS02670 [WP_003797252_1]

3. Acetoin dehydrogenase
   Nicotinamide adenine dinucleotide phosphate + R Acetoin -> H+ + Nicotinamide adenine dinucleotide phosphate - reduced + Diacetyl  (cytosol)
   Genes: H3L93_RS02670 [WP_003797252_1]

4. HCO3 equilibration reaction, EC 4.2.1.1
   CO2 + H2O <-> H+ + Bicarbonate  (cytosol)
   Genes: H3L93_RS09480 [WP_040558280_1] (can also be spontaneous)

Subsystem: Butanoate metabolism